One subsystem of KBase model GCF_000967895.1, a genome-scale metabolic model of Oleispira antarctica RB-8: 16 reactions and 21 genes.
The model file names no subsystems; reactions are grouped by the subsystem or pathway that their identifiers have in BiGG, VMH, KEGG or MetaCyc, so a group may be only a fragment of its pathway.

1. ATP:oxaloacetate carboxy-lyase (transphosphorylating;phosphoenolpyruvate-forming), EC 4.1.1.49
   ATP + Oxaloacetate => ADP + CO2 + Phosphoenolpyruvate  (cytosol)
   Genes: OLEAN_RS18535
   KEGG R00341

2. 2-phospho-D-glycerate hydro-lyase (phosphoenolpyruvate-forming), EC 4.2.1.11
   2-Phospho-D-glycerate <=> H2O + Phosphoenolpyruvate  (cytosol)
   Genes: OLEAN_RS14410
   KEGG R00658

3. 2-Phospho-D-glycerate 2,3-phosphomutase, EC 5.4.2.1, 5.4.2.11, 5.4.2.12
   2-Phospho-D-glycerate <=> 3-Phosphoglycerate  (cytosol)
   Genes: OLEAN_RS19350 or OLEAN_RS01805
   KEGG R01518

4. ATP:3-phospho-D-glycerate 1-phosphotransferase, EC 2.7.2.3
   ATP + 3-Phosphoglycerate <=> ADP + 1,3-Bisphospho-D-glycerate  (cytosol)
   Genes: OLEAN_RS00565
   KEGG R01512

5. D-Glyceraldehyde-3-phosphate:NAD+ oxidoreductase(phosphorylating), EC 1.2.1.12, 1.2.1.59
   NAD + Phosphate + Glyceraldehyde3-phosphate <=> NADH + H+ + 1,3-Bisphospho-D-glycerate  (cytosol)
   Genes: OLEAN_RS08445
   KEGG R01061

6. D-Glyceraldehyde-3-phosphate:NADP+ oxidoreductase(phosphorylating), EC 1.2.1.13, 1.2.1.59
   NADPH + H+ + 1,3-Bisphospho-D-glycerate => NADP + Phosphate + Glyceraldehyde3-phosphate  (cytosol)
   Genes: OLEAN_RS07925
   KEGG R01063

7. D-glyceraldehyde-3-phosphate aldose-ketose-isomerase, EC 5.3.1.1
   Glyceraldehyde3-phosphate <=> Glycerone-phosphate  (cytosol)
   Genes: OLEAN_RS16705
   KEGG R01015

8. Ethanol:NAD+ oxidoreductase, EC 1.1.1.1, 1.1.1.71
   NAD + Ethanol <=> NADH + H+ + Acetaldehyde  (cytosol)
   Genes: OLEAN_RS01600 and OLEAN_RS12240
   KEGG R00754

9. Acetaldehyde:NAD+ oxidoreductase, EC 1.2.1.3, 1.2.1.5
   H2O + NAD + Acetaldehyde => NADH + Acetate + 2 H+  (cytosol)
   Genes: OLEAN_RS00260 and OLEAN_RS05855 and OLEAN_RS05680
   KEGG R00710

10. Acetate:CoA ligase (AMP-forming), EC 6.2.1.1
   ATP + CoA + Acetate <=> PPi + AMP + Acetyl-CoA + H+  (cytosol)
   Genes: OLEAN_RS19275 and OLEAN_RS11725
   KEGG R00235

11. acetyl-CoA:enzyme N6-(dihydrolipoyl)lysine S-acetyltransferase, EC 2.3.1.12
   Acetyl-CoA + Dihydrolipoamide <=> CoA + S-Acetyldihydrolipoamide  (cytosol)
   Genes: OLEAN_RS15100
   KEGG R02569

12. 2-(alpha-Hydroxyethyl)thiamine diphosphate:lipoamide, EC 1.2.4.1
   Lipoamide + 2-Hydroxyethyl-ThPP <=> TPP + S-Acetyldihydrolipoamide  (cytosol)
   Genes: OLEAN_RS15105
   KEGG R03270

13. pyruvate:thiamin diphosphate acetaldehydetransferase (decarboxylating), EC 1.2.4.1, 2.2.1.6, 4.1.1.1
   Pyruvate + TPP + H+ => CO2 + 2-Hydroxyethyl-ThPP  (cytosol)
   Genes: (OLEAN_RS03075 and OLEAN_RS03070) or OLEAN_RS15105
   KEGG R00014

14. alpha-D-Glucose 6-phosphate ketol-isomerase, EC 5.1.3.15, 5.3.1.9
   D-glucose-6-phosphate <=> beta-D-Glucose 6-phosphate  (cytosol)
   Genes: OLEAN_RS17905
   KEGG R02739

15. beta-D-Glucose 6-phosphate ketol-isomerase, EC 5.3.1.9
   beta-D-Glucose 6-phosphate <=> D-fructose-6-phosphate  (cytosol)
   Genes: OLEAN_RS17905
   KEGG R03321

16. D-glucose 1-epimerase, EC 5.1.3.3
   D-Glucose <=> beta-D-Glucose  (cytosol)
   Genes: OLEAN_RS06430
   KEGG R01602

Genes: OLEAN_RS18535, OLEAN_RS15105, OLEAN_RS08445, OLEAN_RS00260, OLEAN_RS05855, OLEAN_RS05680, OLEAN_RS17905, OLEAN_RS16705, OLEAN_RS15100, OLEAN_RS00565, OLEAN_RS19350, OLEAN_RS01805, OLEAN_RS01600, OLEAN_RS12240, OLEAN_RS03075, OLEAN_RS03070, OLEAN_RS14410, OLEAN_RS19275, OLEAN_RS11725, OLEAN_RS07925, OLEAN_RS06430

Subsystem: Glycolysis / Gluconeogenesis